AGORA2 Escherichia coli 2866750: Bile acid metabolism
Organism: Escherichia coli 2866750
6 reactions and 2 genes.

- Cholate + NAD+ <=> 3alpha,12alpha-Dihydroxy-7-oxo-5beta-cholanate + H+ + NADH in the cytosol. 7-alpha-hydroxysteroid dehydrogenase, no gene assigned.
- Cholate [periplasm] + NAD+ [cytosol] <=> 3alpha,12alpha-Dihydroxy-7-oxo-5beta-cholanate [periplasm] + H+ [cytosol] + NADH [cytosol]. 7-alpha hydroxysteroid dehydrogenase, NAD+ dependent, cholate specific, periplasmatic, no gene assigned.
- chenodeoxycholate [periplasm] + NAD+ [cytosol] <=> 7-Dehydrochenodeoxycholate [periplasm] + H+ [cytosol] + NADH [cytosol]. 7-alpha hydroxysteroid dehydrogenase, NAD+ dependent, chenodeoxycholate specific, periplasmatic, no gene assigned.
- Glycodeoxycholic Acid + H2O => deoxycholic acid + Glycine + H+ in the periplasm. Glycodeoxycholate hydrolysis by bile salt hydrolase (EC 3.5.1.24), periplasmatic, no gene assigned.
- 3alpha,7alpha,12alpha,24-Tetrahydroxy-5beta-cholestanoyl-CoA + NAD+ <=> 3alpha,7alpha,12alpha-trihydroxy-24-oxo-5beta-cholestan-26-oyl-CoA(4-) + H+ + NADH in the cytosol. rxn03289, encoded by EC2866750_RS22005 or EC2866750_RS12515.
- H2O + Taurodeoxycholic acid => deoxycholic acid + Taurine in the periplasm. Taurodeoxycholate hydrolysis by bile salt hydrolase (EC 3.5.1.24), periplasmatic, no gene assigned.